B_wexlerae (DriesClose/Validation-PaRMMoSaHN): FOLATE-SYN-GS1
Organism: an organism or community that the file does not name
21 reactions and 7 genes.

reaction | equation | compartment | EC | gene rule | PMID
rxn00299_c0: GTP 7,8-8,9-dihydrolase | H2O + GTP → 2 H+ + Formate + 7,8-Dihydroneopterin 3'-triphosphate | cytosol | 3.5.4.16 | KMAKEL_00890 | -
rxn03419_c0: formamidopyrimidine nucleoside triphosphate amidohydrolase | H2O + Formamidopyrimidine nucleoside triphosphate ⇌ H+ + Formate + 2,5-Diaminopyrimidine nucleoside triphosphate | cytosol | 3.5.4.16 | KMAKEL_00890 | -
rxn03421_c0: 2,5-Diaminopyrimidine nucleoside triphosphate mutase | 2,5-Diaminopyrimidine nucleoside triphosphate ⇌ 2,5-Diamino-6-(5'-triphosphoryl-3',4'-trihydroxy-2'-oxopentyl)- amino-4-oxopyrimidine | cytosol | 3.5.4.16 | KMAKEL_00890 | -
rxn03174_c0: 2-Amino-4-hydroxy-6-(erythro-1,2,3-trihydroxypropyl) dihydropteridine triphosphate hydrolase | 2,5-Diamino-6-(5'-triphosphoryl-3',4'-trihydroxy-2'-oxopentyl)- amino-4-oxopyrimidine → H2O + 7,8-Dihydroneopterin 3'-triphosphate | cytosol | 3.5.4.16 | KMAKEL_00890 | -
rxn03167_c0: 2-Amino-4-hydroxy-6-(erythro-1,2,3-trihydroxypropyl) dihydropteridine triphosphate phosphohydrolase (alkaline optimum) | 3 H2O + 7,8-Dihydroneopterin 3'-triphosphate → 3 Phosphate + 2 H+ + Dihydroneopterin | cytosol | 3.1.3.2, 3.1.3.1 | KMAKEL_17210 | -
rxn02504_c0: 2-amino-4-hydroxy-6-(D-erythro-1,2,3-trihydroxypropyl)-7,8-dihydropteridine glycolaldehyde-lyase | Dihydroneopterin → Glycolaldehyde + 6-hydroxymethyl dihydropterin | cytosol | 4.1.2.25 | KMAKEL_00875 | -
rxn02200_c0: 2-amino-4-hydroxy-6-hydroxymethyl-7,8-dihydropteridine:4-aminobenzoate 2-amino-4-hydroxydihydropteridine-6-methenyltransferase | ABEE + 6-hydroxymethyl dihydropterin → H2O + Dihydropteroate | cytosol | 2.5.1.15 | KMAKEL_00880 | -
rxn01603_c0: 7,8-dihydropteroate:L-glutamate ligase (ADP-forming) | ATP + L-Glutamate + Dihydropteroate → Phosphate + H+ + ADP + Dihydrofolate | cytosol | 6.3.2.12 | KMAKEL_01625 or KMAKEL_14475 | -
rxn00684_c0: 5,6,7,8-Tetrahydrofolate:NAD+ oxidoreductase | NAD + Tetrahydrofolate ⇌ H+ + NADH + Dihydrofolate | cytosol | 1.5.1.3, 1.5.1.4 | KMAKEL_18645 | -
rxn00686_c0: 5,6,7,8-Tetrahydrofolate:NADP+ oxidoreductase | NADP + Tetrahydrofolate ⇌ H+ + NADPH + Dihydrofolate | cytosol | 1.5.1.3, 1.5.1.4 | KMAKEL_18645 | -
rxn01601_c0: Dihydrofolate:NAD+ oxidoreductase | NAD + Dihydrofolate ⇌ H+ + NADH + Folate | cytosol | 1.5.1.3, 1.5.1.4 | KMAKEL_18645 | -
rxn01602_c0: Dihydrofolate:NADP+ oxidoreductase | H+ + NADPH + Folate → NADP + Dihydrofolate | cytosol | 1.5.1.3, 1.5.1.4 | KMAKEL_18645 | -
rxn12649_c0: 5,6,7,8-tetrahydrofolate:NADP+ oxidoreductase | 2 H+ + 2 NADPH + Folate → 2 NADP + Tetrahydrofolate | cytosol | 1.5.1.3, 1.5.1.4 | KMAKEL_18645 | -
rxn14120_c0: 5,6,7,8-Tetrahydrofolate:NAD+ oxidoreductase | 2 H+ + 2 NADH + Folate → 2 NAD + Tetrahydrofolate | cytosol | 1.5.1.3, 1.5.1.4 | KMAKEL_18645 | -
rxn00302_c0: GTP 8,9-hydrolase | H2O + GTP → H+ + Formamidopyrimidine nucleoside triphosphate | cytosol | 3.5.4.16 | KMAKEL_00890 | -
rxn00743_c0: Glycerone phosphate phosphohydrolase (alkaline optimum) | H2O + Glycerone-phosphate → Phosphate + Glycerone | cytosol | 3.1.3.2 | KMAKEL_17210 | -
rxn01210_c0: 10-Formyltetrahydrofolate:L-glutamate ligase (ADP-forming) | ATP + L-Glutamate + 10-Formyltetrahydrofolate → Phosphate + H+ + ADP + 10-Formyl-THF-L-glutamate | cytosol | 6.3.2.12 | KMAKEL_01625 or KMAKEL_14475 | -
rxn01539_c0: thiamin monophosphate phosphohydrolase | H2O + Thiamine phosphate → Phosphate + Thiamin | cytosol | 3.1.3.2 | KMAKEL_17210 | -
rxn02166_c0: 4-Nitrophenyl phosphate phosphohydrolase | H2O + 4-Nitrophenyl phosphate → Phosphate + PNP | cytosol | 3.1.3.2 | KMAKEL_17210 | -
rxn02201_c0: 2-amino-4-hydroxy-6-hydroxymethyl-7,8-dihydropteridine-diphosphate:4-aminobenzoate 2-amino-4-hydroxydihydropteridine-6-methenyltransferase | ABEE + 2-Amino-4-hydroxy-6-hydroxymethyl-7-8-dihydropteridinediphosphate → PPi + H+ + Dihydropteroate | cytosol | 2.5.1.15 | KMAKEL_00880 | -
rxn25123_c0: alkaline phosphatase | H2O + ethylphosphate → Phosphate + Ethanol | cytosol | 3.1.3.2, 3.1.3.1 | KMAKEL_17210 | -